One subsystem of S_flexneri (behzadk/ParaGEM), a genome-scale metabolic model of an organism or community that the file does not name: 39 reactions and 27 genes.
The model file names no subsystems; reactions are grouped by the subsystem or pathway that their identifiers have in BiGG, VMH, KEGG or MetaCyc, so a group may be only a fragment of its pathway.

1. 1,4-alpha-D-glucan transport via diffusion (extracellular to periplasm) irreversible, EC 2.4.1.161
   1,4-alpha-D-glucan [extracellular space] -> 1,4-alpha-D-glucan [periplasm]
   Genes: AAP18609_1

2. N-acetylneuraminate transport via diffusion (extracellular to periplasm)
   N-Acetylneuraminate [extracellular space] <-> N-Acetylneuraminate [periplasm]
   Genes: AAP16441_1 or AAP17354_1 or AAP17382_1 or AAP17634_1 or AAP19417_1

3. Adenosine transport via diffusion (extracellular to periplasm)
   Adenosine [extracellular space] <-> Adenosine [periplasm]
   Genes: AAP15883_1

4. Arsenate transporter (extracellular to periplasm)
   Arsenate [extracellular space] <-> Arsenate [periplasm]
   Genes: AAP17985_1 or AAP19151_1

5. Benzoate transport via diffusion (extracellular to periplasm)
   Benzoate [extracellular space] <-> Benzoate [periplasm]
   Genes: AAP17985_1 or AAP19151_1

6. Chloramphenicol transport via TolC system
   Chloramphenicol [periplasm] + H+ [periplasm] -> H+ [cytosol] + Chloramphenicol [extracellular space]
   Genes: (AAP15939_1 and AAP15940_1 and AAP18366_1) or (AAP15940_1 and AAP17501_1 and AAP18366_1) or (AAP15940_1 and AAP17830_1 and AAP18366_1) or (AAP17830_1 and AAP18366_1 and AAP19139_1)

7. Deoxyadenosine transport via diffusion (extracellular to periplasm)
   Deoxyadenosine [extracellular space] <-> Deoxyadenosine [periplasm]
   Genes: AAP15883_1

8. Deoxycytidine transport via diffusion (extracellular to periplasm)
   Deoxycytidine [extracellular space] <-> Deoxycytidine [periplasm]
   Genes: AAP15883_1

9. Fatty acid (dodecanoate) transport via facilitated irreversible diffusion (extracellular to periplasm)
   Dodecanoate (n-C12:0) [extracellular space] -> Dodecanoate (n-C12:0) [periplasm]
   Genes: AAP17746_1

10. Doxorubicin transport via TolC system
   Doxorubicin [periplasm] + H+ [periplasm] -> H+ [cytosol] + Doxorubicin [extracellular space]
   Genes: (AAP15939_1 and AAP15940_1 and AAP18366_1) or (AAP15940_1 and AAP17501_1 and AAP18366_1) or (AAP15940_1 and AAP17830_1 and AAP18366_1) or (AAP17830_1 and AAP18366_1 and AAP19139_1)

11. Deoxyuridine transport via diffusion (extracellular to periplasm)
   Deoxyuridine [extracellular space] <-> Deoxyuridine [periplasm]
   Genes: AAP15883_1

12. Fe-enterobactin transport via ton system (extracellular)
   Fe-enterobactin [extracellular space] + H+ [periplasm] -> H+ [cytosol] + Fe-enterobactin [periplasm]
   Genes: AAP16018_1 and AAP16753_1 and AAP18340_1 and AAP18341_1

13. Ferroxamine transport via ton system (extracellular)
   Ferroxamine [extracellular space] + H+ [periplasm] -> H+ [cytosol] + Ferroxamine [periplasm]
   Genes: AAP15686_1 and AAP16753_1 and AAP18340_1 and AAP18341_1

14. Fusidic acid transport via TolC system
   Fusidic acid [periplasm] + H+ [periplasm] -> H+ [cytosol] + Fusidic acid [extracellular space]
   Genes: (AAP15939_1 and AAP15940_1 and AAP18366_1) or (AAP15940_1 and AAP17501_1 and AAP18366_1) or (AAP15940_1 and AAP17830_1 and AAP18366_1) or (AAP17830_1 and AAP18366_1 and AAP19139_1)

15. Guanine transport via diffusion (extracellular to periplasm)
   Guanine [extracellular space] <-> Guanine [periplasm]
   Genes: AAP15883_1 or AAP17985_1 or AAP19151_1

16. Hexadecanoate transport via facilitated irreversible diffusion (extracellular to periplasm)
   Hexadecanoate (n-C16:0) [extracellular space] -> Hexadecanoate (n-C16:0) [periplasm]
   Genes: AAP17746_1

17. Hexadecenoate transport via facilitated irreversible diffusion (extracellular to periplasm)
   Hexadecenoate (n-C16:1) [extracellular space] -> Hexadecenoate (n-C16:1) [periplasm]
   Genes: AAP17746_1

18. 4-hydroxyphenylacetate transport via diffusion (extracellular to periplasm)
   4-Hydroxyphenylacetate [extracellular space] <-> 4-Hydroxyphenylacetate [periplasm]
   Genes: AAP15835_1 or AAP16441_1 or AAP17117_1 or AAP17354_1 or AAP17382_1 or AAP17634_1

19. Inosine transport via diffusion (extracellular to periplasm)
   Inosine [extracellular space] <-> Inosine [periplasm]
   Genes: AAP15883_1

20. Maltohexaose transport via diffusion (extracellular to periplasm) irreversible
   Maltohexaose [extracellular space] -> Maltohexaose [periplasm]
   Genes: AAP18609_1

21. MaltopentaoseMaltotriose transport via diffusion (extracellular to periplasm) irreversible
   Maltopentaose [extracellular space] -> Maltopentaose [periplasm]
   Genes: AAP18609_1

22. MaltoseMaltotriose transport via diffusion (extracellular to periplasm) irreversible
   Maltose [extracellular space] -> Maltose [periplasm]
   Genes: AAP18609_1

23. Maltotriose transport via diffusion (extracellular to periplasm) irreversible
   Maltotriose [extracellular space] -> Maltotriose [periplasm]
   Genes: AAP18609_1

24. MaltotetraoseMaltotriose transport via diffusion (extracellular to periplasm) irreversible
   Maltotetraose [extracellular space] -> Maltotetraose [periplasm]
   Genes: AAP18609_1

25. Minocycline transport via TolC system
   H+ [periplasm] + Minocycline [periplasm] -> H+ [cytosol] + Minocycline [extracellular space]
   Genes: (AAP15939_1 and AAP15940_1 and AAP18366_1) or (AAP15940_1 and AAP17501_1 and AAP18366_1) or (AAP15940_1 and AAP17830_1 and AAP18366_1) or (AAP17830_1 and AAP18366_1 and AAP19139_1)

26. Myo-inositol phosphate transport via diffusion (extracellular to periplasm)
   Myo-Inositol hexakisphosphate [extracellular space] -> Myo-Inositol hexakisphosphate [periplasm]

27. Octadecanoate transport via facilitated irreversible diffusion (extracellular to periplasm)
   Octadecanoate (n-C18:0) [extracellular space] -> Octadecanoate (n-C18:0) [periplasm]
   Genes: AAP17746_1

28. Octadecenoate (n-C18:1) transport via facilitated irreversible diffusion (extracellular to periplasm)
   Octadecenoate (n-C18:1) [extracellular space] -> Octadecenoate (n-C18:1) [periplasm]
   Genes: AAP17746_1

29. Oxalate:Formate antiporter (extracellular to periplasm)
   Oxalate [extracellular space] <-> Oxalate [periplasm]
   Genes: AAP17985_1 or AAP19151_1

30. Salmochelin S4 Fe III transport via ton system extracellular
   H+ [periplasm] + Salmochelin-S4-Fe-III [extracellular space] -> H+ [cytosol] + Salmochelin-S4-Fe-III [periplasm]
   Genes: (AAP16018_1 and AAP16753_1 and AAP18340_1 and AAP18341_1) or (AAP16018_1 and AAP17708_1 and AAP18928_1 and AAP18929_1) or (AAP16753_1 and AAP18340_1 and AAP18341_1 and AAP19030_1)

31. Toluene  outer membrane porin transport
   Toluene [extracellular space] <-> Toluene [periplasm]
   Genes: AAP17985_1 or AAP19151_1

32. Tetradecanoate transport via facilitated irreversible diffusion (extracellular to periplasm)
   Tetradecanoate (n-C14:0) [extracellular space] -> Tetradecanoate (n-C14:0) [periplasm]
   Genes: AAP17746_1

33. Tetradecenoate transport via facilitated irreversible diffusion (extracellular to periplasm)
   Tetradecenoate (n-C14:1) [extracellular space] -> Tetradecenoate (n-C14:1) [periplasm]
   Genes: AAP17746_1

34. Tetracycline transport via TolC system
   H+ [periplasm] + Tetracycline [periplasm] -> H+ [cytosol] + Tetracycline [extracellular space]
   Genes: (AAP15939_1 and AAP15940_1 and AAP18366_1) or (AAP15940_1 and AAP17501_1 and AAP18366_1) or (AAP15940_1 and AAP17830_1 and AAP18366_1) or (AAP17830_1 and AAP18366_1 and AAP19139_1)

35. Uridine transport via diffusion (extracellular to periplasm)
   Uridine [extracellular space] <-> Uridine [periplasm]
   Genes: AAP15883_1

36. Novobiocin transport via diffusion (extracellular to periplasm)
   Novobiocin [extracellular space] <-> Novobiocin [periplasm]
   Genes: none (spontaneous)

37. Novobiocin transport via TolC system
   H+ [periplasm] + Novobiocin [periplasm] -> H+ [cytosol] + Novobiocin [extracellular space]
   Genes: (AAP15939_1 and AAP15940_1 and AAP18366_1) or (AAP15940_1 and AAP17501_1 and AAP18366_1) or (AAP15940_1 and AAP17830_1 and AAP18366_1) or (AAP17830_1 and AAP18366_1 and AAP19139_1)

38. Rifampin transport via diffusion (extracellular to periplasm)
   Rifampin [extracellular space] <-> Rifampin [periplasm]
   Genes: none (spontaneous)

39. Rifampin transport via TolC system
   H+ [periplasm] + Rifampin [periplasm] -> H+ [cytosol] + Rifampin [extracellular space]
   Genes: (AAP15939_1 and AAP15940_1 and AAP18366_1) or (AAP15940_1 and AAP17501_1 and AAP18366_1) or (AAP15940_1 and AAP17830_1 and AAP18366_1) or (AAP17830_1 and AAP18366_1 and AAP19139_1)

Subsystem: Transport, Outer Membrane